One subsystem of Path2Models BMID000000140692, a genome-scale metabolic model of Ignicoccus hospitalis (strain KIN4/I / DSM 18386 / JCM 14125): 12 reactions and 13 genes.
The model assigns no subsystems; reactions are grouped by the KEGG pathway of their KEGG reaction, so a group may be only a fragment of its pathway. Arrows are two-way because the pipeline did not curate directions.

1. pyruvate:pyruvate acetaldehydetransferase (decarboxylating), EC 2.2.1.6, 4.1.3.18
   H(+) + 2 pyruvate <=> CO(2) + 2-acetyllactate  (intracellular)
   Genes: ilvB [Igni_1097] or IGNI_RS05650 [Igni_1098] or MetaCyc_GHYN_1128_MONOMER

2. 2,3-Dihydroxy-3-methylbutanoate:NADP+ oxidoreductase (isomerizing), EC 1.1.1.86
   H(+) + 2-acetyllactate + NADPH <=> NADP(+) + 2,3-dihydroxy-3-methylbutanoate  (intracellular)
   Genes: ilvC [Igni_0608] or MetaCyc_GHYN_629_MONOMER

3. 2,3-Dihydroxy-3-methylbutanoate hydro-lyase, EC 4.2.1.9
   2,3-dihydroxy-3-methylbutanoate <=> H2O + 3-methyl-2-oxobutanoate  (intracellular)
   Genes: ilvD [Igni_0961] or MetaCyc_GHYN_988_MONOMER

4. 5,10-Methylenetetrahydrofolate:3-methyl-2-oxobutanoate hydroxymethyltransferase, EC 2.1.2.11
   (6R)-5,10-methylenetetrahydrofolate + H2O + 3-methyl-2-oxobutanoate <=> (6S)-5,6,7,8-tetrahydrofolate + 2-dehydropantoate  (intracellular)
   Genes: panB [Igni_0392] or MetaCyc_GHYN_405_MONOMER

5. L-Valine:2-oxoglutarate aminotransferase, EC 2.6.1.42, 2.6.1.6
   3-methyl-2-oxobutanoate + L-glutamate <=> L-valine zwitterion + 2-oxoglutarate  (intracellular)

6. N-[(R)-4'-Phosphopantothenoyl]-L-cysteine carboxy-lyase, EC 4.1.1.36
   H(+) + N-[(R)-4-phosphonatopantothenoyl]-L-cysteinate <=> CO(2) + D-pantetheine 4'-phosphate  (intracellular)
   Genes: coaBC [Igni_0554] or MetaCyc_GHYN_570_MONOMER

7. ATP:pantetheine-4'-phosphate adenylyltransferase, EC 2.7.7.3
   H(+) + ATP + D-pantetheine 4'-phosphate <=> diphosphate(3-) + 3'-dephospho-CoA(2-)  (intracellular)

8. ATP:dephospho-CoA 3'-phosphotransferase, EC 2.7.1.24
   H(+) + CoA + ADP <=> ATP + 3'-dephospho-CoA(2-)  (intracellular)

9. (R)-4'-Phosphopantothenate:L-cysteine ligase, EC 6.3.2.5
   H(+) + diphosphate(3-) + AMP + N-[(R)-4-phosphonatopantothenoyl]-L-cysteinate <=> ATP + (R)-4'-phosphopantothenate + L-cysteine zwitterion  (intracellular)
   Genes: coaBC [Igni_0554]

10. (R)-4'-Phosphopantothenate:L-cysteine ligase, EC 6.3.2.5
   (R)-4'-phosphopantothenate + L-cysteine zwitterion + CTP(3-) <=> H(+) + diphosphate(3-) + CMP + N-[(R)-4-phosphonatopantothenoyl]-L-cysteinate  (intracellular)
   Genes: coaBC [Igni_0554] or MetaCyc_GHYN_570_MONOMER

11. (R)-4-phosphopantoate:beta-alanine ligase (AMP-forming), EC 6.3.2.36
   H(+) + diphosphate(3-) + AMP + (R)-4'-phosphopantothenate <=> beta-alanine zwitterion + (R)-4-phosphonatopantoate + ATP  (intracellular)
   Genes: IGNI_RS02345 [Igni_0452]

12. ATP:(R)-pantoate 4-phosphotransferase, EC 2.7.1.169
   H(+) + (R)-4-phosphonatopantoate + ADP <=> ATP + (R)-pantoate  (intracellular)
   Genes: IGNI_RS01640 [Igni_0317]

Subsystem: Pantothenate and CoA biosynthesis